seed.pwy37 in an organism or community that the file does not name
Subsystem of Bacillota_E_sp_3 (MetabioinfomicsLab/Sanguineti_2025_code), a genome-scale metabolic model of an organism or community that the file does not name. It holds 6 reactions and 2 genes.

1. L-leucine:NAD+ oxidoreductase(deaminating), EC 1.4.1.9
   H2O + NAD + L-Leucine ⇌ H+ + NADH + NH3 + 4MOP  (cytosol)
   Genes: mca_mca_bin_173119_contig_35183_2467_1421

2. L-Valine:NAD+ oxidoreductase(deaminating), EC 1.4.1.9
   H2O + NAD + L-Valine ⇌ H+ + NADH + NH3 + 3-Methyl-2-oxobutanoate  (cytosol)
   Genes: mca_mca_bin_173119_contig_35183_2467_1421

3. L-Isoleucine:NAD+ oxidoreductase(deaminating), EC 1.4.1.9
   H2O + NAD + L-Isoleucine ⇌ H+ + NADH + NH3 + 3MOP  (cytosol)
   Genes: mca_mca_bin_173119_contig_35183_2467_1421

4. (3R)-beta-Leucine:NAD+ oxidoreductase(deaminating), EC 1.4.1.9
   H2O + NAD + L-beta-Leucine ⇌ H+ + NADH + NH3 + beta-Ketoisocaproate  (cytosol)
   Genes: mca_mca_bin_173119_contig_35183_2467_1421

5. 3-Methylcrotonoyl-CoA:carbon-dioxide ligase (ADP-forming), EC 6.4.1.4
   ATP + H2CO3 + Dimethylacryloyl-CoA → ADP + Phosphate + H+ + 3-Methylglutaconyl-CoA  (cytosol)
   Genes: mca_mca_bin_173119_contig_171993_2549_4084

6. isoleucine dehydrogenase, EC 1.4.1.9
   H2O + NAD + L-Isoleucine ⇌ H+ + NADH + NH3 + (R)-2-Oxo-3-methylpentanoate  (cytosol)
   Genes: mca_mca_bin_173119_contig_35183_2467_1421

Genes: mca_mca_bin_173119_contig_35183_2467_1421, mca_mca_bin_173119_contig_171993_2549_4084